One subsystem of AGORA2 Bifidobacterium animalis lactis V9, a genome-scale metabolic model of Bifidobacterium animalis lactis V9, version 2.01: 11 reactions and 7 genes.

reaction | equation | compartment | EC | gene rule | PMID
Hexosaminidase | N,N-diacetylchitobiose + Water <=> 2 N-acetyl-D-glucosamine | cytosol | 3.2.1.52 | 573236.5.peg.1034 | -
N-Acetylglucosamine 2-Epimerase | N-acetyl-D-glucosamine <=> N-acetyl-D-mannosamine | cytosol | 5.1.3.8 | 573236.5.peg.159 | -
Glutamine-Fructose-6-Phosphate Transaminase | D-Fructose 6-phosphate + L-glutamine => D-Glucosamine 6-phosphate + L-glutamate | cytosol | 2.6.1.16 | 573236.5.peg.570 | -
hexokinase (D-galactosamine:ATP) | ATP + D-Galactosamine => ADP + D-galactosamine-6-phosphate | cytosol | - | - | -
Galactosamine-6-phosphate deaminase | D-galactosamine-6-phosphate + Water => Ammonium + D-Tagatose 6-phosphate | cytosol | - | - | -
UDP-N-Acetylglucosamine Diphosphorylase | N-Acetyl-D-glucosamine 1-phosphate + proton + UTP => Diphosphate + UDP-N-acetyl-alpha-D-glucosamine(2-) | cytosol | 2.7.7.23 | 573236.5.peg.760 | -
UDP-N-acetylglucosamine 2-epimerase | UDP-N-acetyl-alpha-D-glucosamine(2-) <=> UDP-N-acetyl-D-mannosamine | cytosol | 5.1.3.14 | - | -
beta-1,4-N-acetylmannosaminyltransferase | UDP-N-acetyl-D-mannosamine + Undecaprenyl diphospho N-acetyl-glucosamine <=> N-Acetyl-beta-D-mannosaminyl-1,4-N-acetyl-D- glucosaminyldiphosphoundecaprenol + proton + UDP | cytosol | 2.4.1.187 | - | -
UDP-N-Acetylglucosamine 4-Epimerase | UDP-N-acetyl-alpha-D-glucosamine(2-) <=> UDP-N-acetyl-D-galactosamine(2-) | cytosol | 5.1.3.7 | 573236.5.peg.474 | -
UDP-N-acetylglucosamine 1-carboxyvinyltransferase (EC 2.5.1.7) | Phosphoenolpyruvate + UDP-N-acetyl-alpha-D-glucosamine(2-) <=> hydrogenphosphate + UDP-N-acetyl-3-O-(1-carboxyvinyl)-D-glucosamine | cytosol | 2.5.1.7 | 573236.5.peg.254 | -
UDPgalactopyranose mutase | UDP-D-galactose(2-) => UDP-D-galacto-1,4-furanose | cytosol | 5.4.99.9 | 573236.5.peg.1509 | -

Subsystem: Aminosugar metabolism